Nucleotide metabolism - Corynebacterium diphtheriae C7 (beta)
KEGG pathway cds01232
Organism: Corynebacterium diphtheriae C7 (beta) (Prokaryotes > Bacteria > Actinomycetota > Corynebacterium)
The steps and any description are KEGG's general ones. This genome's genes are matched to them by orthology.
Class: Pathway map

Deoxyribonucleotide biosynthesis, ADP/GDP/CDP/UDP => dATP/dGTP/dCTP/dUTP (module M00053, complete in this genome):
(1) ADP => dADP. dADP + Thioredoxin disulfide + H2O <=> Thioredoxin + ADP (R02017, EC 1.17.4.1). Catalysed by ribonucleoside-diphosphate reductase alpha chain: nrdE (CDC7B_1827); ribonucleoside-diphosphate reductase beta chain: nrdF1 (CDC7B_1825), nrdF2 (CDC7B_1893).
(2) dADP <=> dATP. ATP + dADP <=> ADP + dATP (R01137, EC 2.7.4.6). Catalysed by nucleoside-diphosphate kinase: ndk (CDC7B_1765).
(3) New starting compound: GDP => dGDP. dGDP + Thioredoxin disulfide + H2O <=> GDP + Thioredoxin (R02019, EC 1.17.4.1). Catalysed by ribonucleoside-diphosphate reductase alpha chain: nrdE; ribonucleoside-diphosphate reductase beta chain: nrdF1, nrdF2.
(4) dGDP <=> dGTP. ATP + dGDP <=> ADP + dGTP (R01857, EC 2.7.4.6). Catalysed by nucleoside-diphosphate kinase: ndk.
(5) New starting compound: CDP => dCDP. dCDP + Thioredoxin disulfide + H2O <=> Thioredoxin + CDP (R02024, EC 1.17.4.1). Catalysed by ribonucleoside-diphosphate reductase alpha chain: nrdE; ribonucleoside-diphosphate reductase beta chain: nrdF1, nrdF2.
(6) dCDP <=> dCTP. ATP + dCDP <=> ADP + dCTP (R02326, EC 2.7.4.6). Catalysed by nucleoside-diphosphate kinase: ndk.
(7) New starting compound: UDP <=> dUDP. dUDP + Thioredoxin disulfide + H2O <=> Thioredoxin + UDP (R02018, EC 1.17.4.1). Catalysed by ribonucleoside-diphosphate reductase alpha chain: nrdE; ribonucleoside-diphosphate reductase beta chain: nrdF1, nrdF2.
(8) dUDP <=> dUTP. ATP + dUDP <=> ADP + dUTP (R02331, EC 2.7.4.6). Catalysed by nucleoside-diphosphate kinase: ndk.

Pyrimidine deoxyribonucleotide biosynthesis, UDP => dTTP (module M00938, complete in this genome):
(1) UDP <=> dUDP. Reaction R02018 (nrdE, nrdF1, nrdF2), as in step 7 of module M00053.
(2) dUDP <=> dUTP. Reaction R02331 (ndk), as in step 8 of module M00053.
(3) dUTP => dUMP. dUTP + H2O <=> dUMP + Diphosphate (R02100, EC 3.6.1.23). Catalysed by dUTP diphosphatase: dut1 (CDC7B_1129), dut2 (CDC7B_1404).
(4) dUMP => dTMP. dUMP + 5,10-Methylenetetrahydrofolate <=> Dihydrofolate + dTMP (R02101, EC 2.1.1.45). Catalysed by thymidylate synthase: thyA (CDC7B_0746). Alternatively: 5,10-Methylenetetrahydrofolate + dUMP + NADPH + H+ <=> Tetrahydrofolate + dTMP + NADP+ (R06613, EC 2.1.1.148). Catalysed by thymidylate synthase (FAD): thyX1 (CDC7B_1108), thyX2 (CDC7B_1468).
(5) dTMP => dTDP. ATP + dTMP <=> ADP + dTDP (R02094, EC 2.7.4.9). Catalysed by dTMP kinase: tmk (CDC7B_0647).
(6) dTDP <=> dTTP. ATP + dTDP <=> ADP + dTTP (R02093, EC 2.7.4.6). Catalysed by nucleoside-diphosphate kinase: ndk.

Guanine ribonucleotide biosynthesis, IMP => GDP,GTP (module M00050, complete in this genome):
(1) IMP => Xanthosine 5'-phosphate. IMP + NAD+ + H2O <=> Xanthosine 5'-phosphate + NADH + H+ (R01130, EC 1.1.1.205). Catalysed by IMP dehydrogenase: guaB (CDC7B_0535), CDC7B_0536.
(2) Xanthosine 5'-phosphate => GMP. ATP + Xanthosine 5'-phosphate + Ammonia <=> AMP + Diphosphate + GMP (R01230, EC 6.3.5.2). Catalysed by GMP synthase (glutamine-hydrolysing): guaA (CDC7B_0546), CDC7B_1280. Alternatively: ATP + Xanthosine 5'-phosphate + L-Glutamine + H2O <=> AMP + Diphosphate + GMP + L-Glutamate (R01231, EC 6.3.5.2). Catalysed by GMP synthase (glutamine-hydrolysing): guaA, CDC7B_1280.
(3) GMP <=> GDP. ATP + GMP <=> ADP + GDP (R00332, EC 2.7.4.8). Catalysed by guanylate kinase: gmk (CDC7B_1322).
(4) GDP <=> GTP. ATP + GDP <=> ADP + GTP (R00330, EC 2.7.4.6). Catalysed by nucleoside-diphosphate kinase: ndk.

Adenine ribonucleotide biosynthesis, IMP => ADP,ATP (module M00049, complete in this genome):
(1) IMP => N6-(1,2-Dicarboxyethyl)-AMP. GTP + IMP + L-Aspartate <=> GDP + Orthophosphate + N6-(1,2-Dicarboxyethyl)-AMP (R01135, EC 6.3.4.4). Catalysed by adenylosuccinate synthase: purA (CDC7B_2013).
(2) N6-(1,2-Dicarboxyethyl)-AMP => AMP. N6-(1,2-Dicarboxyethyl)-AMP <=> Fumarate + AMP (R01083, EC 4.3.2.2). Catalysed by adenylosuccinate lyase: purB (CDC7B_1899).
(3) AMP <=> ADP. ATP + AMP <=> 2 ADP (R00127, EC 2.7.4.3). Catalysed by adenylate kinase: adk (CDC7B_0496).
(4) ADP <=> ATP. ATP + NDP <=> ADP + Nucleoside triphosphate (R00331, EC 2.7.4.6). Catalysed by nucleoside-diphosphate kinase: ndk.

Adenine ribonucleotide degradation, AMP => Urate (module M00958, partly present):
(1) AMP => IMP. Reaction R00181. No gene is listed for this step.
(2) IMP => Inosine. IMP + H2O <=> Inosine + Orthophosphate (R01126, EC 3.1.3.5). Catalysed by 5'-nucleotidase: CDC7B_1677.
(3) From the substrate of step 1: AMP => Adenosine. AMP + H2O <=> Adenosine + Orthophosphate (R00183, EC 3.1.3.5). Catalysed by 5'-nucleotidase: CDC7B_1677.
(4) Adenosine => Inosine. Adenosine + H2O <=> Inosine + Ammonia (R01560, EC 3.5.4.4). Catalysed by adenosine deaminase: CDC7B_0590; purine-nucleoside/S-methyl-5'-thioadenosine phosphorylase / adenosine deaminase: CDC7B_1591.
(5) Inosine <=> Hypoxanthine. Inosine + Orthophosphate <=> Hypoxanthine + alpha-D-Ribose 1-phosphate (R01863, EC 2.4.2.1). Catalysed by purine-nucleoside phosphorylase: deoD (CDC7B_0218); purine-nucleoside/S-methyl-5'-thioadenosine phosphorylase / adenosine deaminase: CDC7B_1591.
(6) Hypoxanthine => Xanthine. Reaction R01768 or R01769. No gene is listed for this step.
(7) Xanthine => Urate. Reaction R02103 or R02107. No gene is listed for this step.

Pyrimidine ribonucleotide biosynthesis, UMP => UDP/UTP,CDP/CTP (module M00052, partly present):
(1) UMP <=> UDP. ATP + UMP <=> ADP + UDP (R00158, EC 2.7.4.22). Catalysed by uridylate kinase: pyrH (CDC7B_1508).
(2) UDP <=> UTP. ATP + UDP <=> ADP + UTP (R00156, EC 2.7.4.6). Catalysed by nucleoside-diphosphate kinase: ndk.
(3) UTP => CTP. Reaction R00571 or R00573. No gene is listed for this step.
(4) CTP <=> CDP. ATP + CDP <=> ADP + CTP (R00570, EC 2.7.4.6). Catalysed by nucleoside-diphosphate kinase: ndk.

Guanine ribonucleotide degradation, GMP => Urate (module M00959, partly present):
(1) GMP => Guanosine. GMP + H2O <=> Guanosine + Orthophosphate (R01227, EC 3.1.3.5). Catalysed by 5'-nucleotidase: CDC7B_1677.
(2) Guanosine <=> Guanine. Guanosine + Orthophosphate <=> Guanine + alpha-D-Ribose 1-phosphate (R02147, EC 2.4.2.1). Catalysed by purine-nucleoside phosphorylase: deoD; purine-nucleoside/S-methyl-5'-thioadenosine phosphorylase / adenosine deaminase: CDC7B_1591.
(3) Guanine => Xanthine. Reaction R01676. No gene is listed for this step.
(4) Xanthine => Urate. Reaction R02103 or R02107. No gene is listed for this step.

Further reactions:
- Adenine <=> AMP. AMP + Diphosphate <=> Adenine + 5-Phospho-alpha-D-ribose 1-diphosphate (R00190, EC 2.4.2.7). Catalysed by adenine phosphoribosyltransferase: apt (CDC7B_1358).
- Hypoxanthine => IMP. IMP + Diphosphate <=> Hypoxanthine + 5-Phospho-alpha-D-ribose 1-diphosphate (R01132, EC 2.4.2.8). Catalysed by hypoxanthine phosphoribosyltransferase: hpt (CDC7B_1965).
- dGTP => Deoxyguanosine. dGTP + H2O <=> Deoxyguanosine + Triphosphate (R01856, EC 3.1.5.1). Catalysed by dGTPase: dgt (CDC7B_1686).
- dGMP => Deoxyguanosine. dGMP + H2O <=> Deoxyguanosine + Orthophosphate (R01968, EC 3.1.3.5). Catalysed by 5'-nucleotidase: CDC7B_1677.
- Deoxyguanosine <=> Guanine. Deoxyguanosine + Orthophosphate <=> Guanine + 2-Deoxy-D-ribose 1-phosphate (R01969, EC 2.4.2.1). Catalysed by purine-nucleoside phosphorylase: deoD.
- Guanine => GMP. GMP + Diphosphate <=> Guanine + 5-Phospho-alpha-D-ribose 1-diphosphate (R01229, EC 2.4.2.8). Catalysed by hypoxanthine phosphoribosyltransferase: hpt.
- dGMP <=> dGDP. ATP + dGMP <=> ADP + dGDP (R02090, EC 2.7.4.8). Catalysed by guanylate kinase: gmk.
- Uracil => UMP. UMP + Diphosphate <=> Uracil + 5-Phospho-alpha-D-ribose 1-diphosphate (R00966, EC 2.4.2.9). Catalysed by uracil phosphoribosyltransferase: upp (CDC7B_0595); pyrimidine operon attenuation protein / uracil phosphoribosyltransferase: pyrR (CDC7B_1329).
- UMP => Uridine. UMP + H2O <=> Uridine + Orthophosphate (R00963, EC 3.1.3.5). Catalysed by 5'-nucleotidase: CDC7B_1677.
- Uridine => Uracil. Uridine + H2O <=> Uracil + D-Ribose (R01080, EC 3.2.2.3). Catalysed by inosine/uridine nucleosidase: iunH (CDC7B_1740).
- CMP => Cytidine. CMP + H2O <=> Cytidine + Orthophosphate (R00511, EC 3.1.3.5). Catalysed by 5'-nucleotidase: CDC7B_1677.
- CMP <=> CDP. ATP + CMP <=> ADP + CDP (R00512, EC 2.7.4.25). Catalysed by CMP/dCMP kinase: cmk (CDC7B_1193).
- Cytidine => Uridine. Cytidine + H2O <=> Uridine + Ammonia (R01878, EC 3.5.4.5). Catalysed by cytidine deaminase: cdd (CDC7B_1937).
- dUMP => dUDP. ATP + dUMP <=> ADP + dUDP (R02098, EC 2.7.4.9). Catalysed by dTMP kinase: tmk.
- dUMP => Deoxyuridine. dUMP + H2O <=> Deoxyuridine + Orthophosphate (R02102, EC 3.1.3.5). Catalysed by 5'-nucleotidase: CDC7B_1677.
- dCMP => Deoxycytidine. dCMP + H2O <=> Deoxycytidine + Orthophosphate (R01664, EC 3.1.3.5). Catalysed by 5'-nucleotidase: CDC7B_1677.
- dCMP <=> dCDP. ATP + dCMP <=> ADP + dCDP (R01665, EC 2.7.4.25). Catalysed by CMP/dCMP kinase: cmk.
- Deoxycytidine => Deoxyuridine. Deoxycytidine + H2O <=> Deoxyuridine + Ammonia (R02485, EC 3.5.4.5). Catalysed by cytidine deaminase: cdd.
- dCTP => dUTP. dCTP + H2O <=> dUTP + Ammonia (R02325, EC 3.5.4.13). Catalysed by dCTP deaminase: dcd (CDC7B_2129).
- dTMP => Thymidine. dTMP + H2O <=> Thymidine + Orthophosphate (R01569, EC 3.1.3.5). Catalysed by 5'-nucleotidase: CDC7B_1677.
- Thymidine <=> Thymine. Thymidine + Orthophosphate <=> Thymine + 2-Deoxy-D-ribose 1-phosphate (R01570, EC 2.4.2.4). Catalysed by thymidine phosphorylase: deoA (CDC7B_1936).
- dTTP => dTMP. dTTP + H2O <=> dTMP + Diphosphate (R11323, EC 3.6.1.-). Catalysed by nucleoside triphosphate pyrophosphatase: maf (CDC7B_0607).
- Inosine => Hypoxanthine. Inosine + H2O <=> Hypoxanthine + D-Ribose (R01770, EC 3.2.2.1, 3.2.2.2). Catalysed by purine nucleosidase: CDC7B_2313; inosine/uridine nucleosidase: iunH.
- Adenosine => Adenine. Adenosine + H2O <=> Adenine + D-Ribose (R01245, EC 3.2.2.1). Catalysed by purine nucleosidase: CDC7B_2313.
- Adenosine <=> Adenine. Adenosine + Orthophosphate <=> Adenine + alpha-D-Ribose 1-phosphate (R01561, EC 2.4.2.1). Catalysed by purine-nucleoside phosphorylase: deoD; purine-nucleoside/S-methyl-5'-thioadenosine phosphorylase / adenosine deaminase: CDC7B_1591.
- Xanthine => Xanthosine 5'-phosphate. Xanthosine 5'-phosphate + Diphosphate <=> Xanthine + 5-Phospho-alpha-D-ribose 1-diphosphate (R02142, EC 2.4.2.8). Catalysed by hypoxanthine phosphoribosyltransferase: hpt.
- Xanthosine 5'-phosphate => Xanthosine. Xanthosine 5'-phosphate + H2O <=> Xanthosine + Orthophosphate (R02719, EC 3.1.3.5). Catalysed by 5'-nucleotidase: CDC7B_1677.
- Xanthosine => Xanthine. Xanthosine + H2O <=> Xanthine + D-Ribose (R02143, EC 3.2.2.1). Catalysed by purine nucleosidase: CDC7B_2313.
- Xanthosine <=> Xanthine. Xanthosine + Orthophosphate <=> Xanthine + alpha-D-Ribose 1-phosphate (R02297, EC 2.4.2.1). Catalysed by purine-nucleoside phosphorylase: deoD.
- ATP => dATP. ATP + Formate <=> dATP + CO2 + H2O (R11634, EC 1.1.98.6). Catalysed by ribonucleoside-triphosphate reductase (formate): CDC7B_0407.
- GTP => dGTP. GTP + Formate <=> dGTP + CO2 + H2O (R11633, EC 1.1.98.6). Catalysed by ribonucleoside-triphosphate reductase (formate): CDC7B_0407.
- UTP => UMP. UTP + H2O <=> UMP + Diphosphate (R00662, EC 3.6.1.-). Catalysed by nucleoside triphosphate pyrophosphatase: maf.
- UTP => dUTP. UTP + Formate <=> dUTP + CO2 + H2O (R11635, EC 1.1.98.6). Catalysed by ribonucleoside-triphosphate reductase (formate): CDC7B_0407.
- CTP => CMP. CTP + H2O <=> CMP + Diphosphate (R00515, EC 3.6.1.-). Catalysed by nucleoside triphosphate pyrophosphatase: maf.
- CTP => dCTP. CTP + Formate <=> dCTP + CO2 + H2O (R11636, EC 1.1.98.6). Catalysed by ribonucleoside-triphosphate reductase (formate): CDC7B_0407.
- Guanosine => Guanine. Guanosine + H2O <=> Guanine + D-Ribose (R01677, EC 3.2.2.1). Catalysed by purine nucleosidase: CDC7B_2313.
- XTP => Xanthosine 5'-phosphate. XTP + H2O <=> Xanthosine 5'-phosphate + Diphosphate (R02720, EC 3.6.1.66). Catalysed by XTP/dITP diphosphohydrolase: CDC7B_1810.
- dIDP <=> dITP. ATP + dIDP <=> ADP + dITP (R03530, EC 2.7.4.6). Catalysed by nucleoside-diphosphate kinase: ndk.
- dITP => 2'-Deoxyinosine 5'-phosphate. dITP + H2O <=> 2'-Deoxyinosine 5'-phosphate + Diphosphate (R03531, EC 3.6.1.66). Catalysed by XTP/dITP diphosphohydrolase: CDC7B_1810.
- 2'-Deoxyinosine 5'-phosphate => Deoxyinosine. 2'-Deoxyinosine 5'-phosphate + H2O <=> Deoxyinosine + Orthophosphate (R12958, EC 3.1.3.5). Catalysed by 5'-nucleotidase: CDC7B_1677.
- Deoxyinosine <=> Hypoxanthine. Deoxyinosine + Orthophosphate <=> Hypoxanthine + 2-Deoxy-D-ribose 1-phosphate (R02748, EC 2.4.2.1). Catalysed by purine-nucleoside phosphorylase: deoD.
- IDP <=> ITP. ATP + IDP <=> ADP + ITP (R00722, EC 2.7.4.6). Catalysed by nucleoside-diphosphate kinase: ndk.
- dAMP <=> dADP. ATP + dAMP <=> ADP + dADP (R01547, EC 2.7.4.3). Catalysed by adenylate kinase: adk.
- dAMP => Deoxyadenosine. dAMP + H2O <=> Deoxyadenosine + Orthophosphate (R02088, EC 3.1.3.5). Catalysed by 5'-nucleotidase: CDC7B_1677.
- Deoxyadenosine => Deoxyinosine. Deoxyadenosine + H2O <=> Deoxyinosine + Ammonia (R02556, EC 3.5.4.4). Catalysed by adenosine deaminase: CDC7B_0590.
- Deoxyadenosine <=> Adenine. Deoxyadenosine + Orthophosphate <=> Adenine + 2-Deoxy-D-ribose 1-phosphate (R02557, EC 2.4.2.1). Catalysed by purine-nucleoside phosphorylase: deoD.

Modules complete in this genome:
- Adenine ribonucleotide biosynthesis, IMP => ADP,ATP (M00049)
- Guanine ribonucleotide biosynthesis, IMP => GDP,GTP (M00050)
- Deoxyribonucleotide biosynthesis, ADP/GDP/CDP/UDP => dATP/dGTP/dCTP/dUTP (M00053)
- Pyrimidine deoxyribonucleotide biosynthesis, UDP => dTTP (M00938)
